AGORA2 Streptococcus intermedius F0413: Butanoate metabolism
Organism: Streptococcus intermedius F0413
4 reactions and 3 genes.

1. acetolactate decarboxylase (ACLDC), EC 4.1.1.5
   (S)-2-Acetolactate + H+ -> (R)-Acetoin + CO2  (cytosol)
   Genes: WP_003072091.1 or HMPREF9177_RS00720
   MetaNetX MNXR79588

2. acetoin dehydrogenase complex (ACTNDH), EC 2.3.1.190
   (R)-Acetoin + CoA + NAD+ <-> Acetaldehyde + Acetyl-CoA + H+ + NADH  (cytosol)
   MetaNetX MNXR9077

3. R R butanediol dehydrogenase (BTDD_RR), EC 1.1.1.4
   R R 2 3 Butanediol + NAD+ <-> (R)-Acetoin + H+ + NADH  (cytosol)
   Genes: HMPREF9177_RS06890
   MetaNetX MNXR79587

4. (S,S)-Butane-2,3-diol:NAD+ oxidoreductase (SBTDOX), EC 1.1.1.76
   (S,S)-2,3-Butanediol + NAD+ <-> (S)-Acetoin + H+ + NADH  (cytosol)
   Genes: HMPREF9177_RS06890
   MetaNetX MNXR7182